Pyruvate metabolism in Bacillus massiliogorillae G2
Subsystem of EMBL GEMs Bacillus massiliogorillae G2, a genome-scale metabolic model of Bacillus massiliogorillae G2. It holds 10 reactions and 18 genes.
The model file names no subsystems; reactions are grouped by the subsystem or pathway that their identifiers have in BiGG, VMH, KEGG or MetaCyc, so a group may be only a fragment of its pathway.

1. Acetate kinase (ACKr), EC 2.7.2.15
   Acetate + ATP ⇌ Acetyl phosphate + ADP  (cytosol)
   Genes: WP_042345351.1

2. Phosphotransacetylase (PTAr), EC 2.3.1.8
   Acetyl-CoA + Phosphate ⇌ Acetyl phosphate + CoA  (cytosol)
   Genes: WP_042349628.1 or WP_042351125.1

3. Acetyl-CoA synthetase (ACS), EC 6.2.1.1
   Acetate + ATP + CoA → Acetyl-CoA + AMP + Diphosphate  (cytosol)
   Genes: WP_042345290.1 or WP_042348434.1 or WP_042349280.1

4. Acetaldehyde dehydrogenase (acetylating) (ACALD), EC 1.2.1.10
   Acetaldehyde + CoA + NAD+ ⇌ Acetyl-CoA + H+ + NADH  (cytosol)
   Genes: WP_042346843.1 or WP_042347243.1 or WP_042348422.1

5. Succinyl-CoA:acetate CoA transferase (SUCOAACTr), EC 2.8.3.18
   Acetate + Succinyl-CoA ⇌ Acetyl-CoA + Succinate  (cytosol)
   Genes: WP_042348058.1

6. Oxaloacetate decarboxylase (OAADC), EC 4.1.1.3
   H+ + Oxaloacetate → CO2 + Pyruvate  (cytosol)
   Genes: WP_042348473.1

7. Pyruvate formate lyase (PFL), EC 2.3.1.54
   CoA + Pyruvate → Acetyl-CoA + Formate  (cytosol)
   Genes: WP_042351814.1

8. Pyruvate decarboxylase (PYRDC), EC 4.1.1.1
   H+ + Pyruvate → Acetaldehyde + CO2  (cytosol)
   Genes: WP_042350661.1

9. Alcohol dehydrogenase  reverse rxn  acetaldehyde   ethanol (ALCD2ir), EC 1.1.1.71
   Acetaldehyde + H+ + NADH → Ethanol + NAD+  (cytosol)
   Genes: WP_042349388.1 or WP_042349583.1 or WP_042350790.1

10. Alcohol dehydrogenase (ethanol) (ALCD2x), EC 1.1.1.71
   Ethanol + NAD+ ⇌ Acetaldehyde + H+ + NADH  (cytosol)
   Genes: WP_042349388.1 or WP_042349583.1 or WP_042350786.1 or WP_042350790.1 or WP_042350817.1